One subsystem of Stanieria-Cyanosphaera (paromita98/RECONSTRUCTION-OF-GENOME-SCALE-METABOLIC-MODEL), a genome-scale metabolic model of Stanieria cyanosphaera: 16 reactions and 2 genes.

- UTP + Glucose-1-phosphate ⇌ PPi + UDP-glucose in the cytosol. UTP:alpha-D-glucose-1-phosphate uridylyltransferase (EC 2.7.7.64, 2.7.7.9), no gene assigned. MetaNetX MNXR100022.
- UDP-glucose + D-Fructose ⇌ UDP + Sucrose in the cytosol. UDPglucose:D-fructose 2-alpha-D-glucosyltransferase (EC 2.4.1.13), encoded by NC_019748_1_996591_994255. MetaNetX MNXR106696.
- D-Fructose + NDP-glucose ⇌ NDP + Sucrose in the cytosol. NDP-glucose:D-fructose 2-alpha-D-glucosyltransferase (EC 2.4.1.13), encoded by NC_019748_1_996591_994255. KEGG R07256; MetaNetX MNXR110939.
- ADP + Sucrose ⇌ D-Fructose + ADPglucose in the cytosol. ADP-glucose:D-fructose 2-alpha-D-glucosyltransferase (EC 2.4.1.13), encoded by NC_019748_1_996591_994255. KEGG R08676; MetaNetX MNXR112191.
- ATP + D-Fructose → H+ + ADP + D-fructose-6-phosphate in the cytosol. ATP:D-fructose 6-phosphotransferase (EC 2.7.1.4), no gene assigned. KEGG R00760; MetaNetX MNXR106668.
- D-glucose-6-phosphate ⇌ D-fructose-6-phosphate in the cytosol. D-glucose-6-phosphate aldose-ketose-isomerase (EC 5.3.1.9), encoded by NC_019748_1_2183164_2184684. KEGG R00771; MetaNetX MNXR106678.
- beta-D-Glucose 6-phosphate ⇌ D-fructose-6-phosphate in the cytosol. beta-D-Glucose 6-phosphate ketol-isomerase (EC 5.3.1.9), encoded by NC_019748_1_2183164_2184684.
- ATP + D-Fructose → H+ + ADP + 6-O-phosphonato-beta-D-fructofuranose in the cytosol. ATP:D-fructose 6-phosphotransferase (EC 2.7.1.4), no gene assigned.
- 6-O-phosphonato-alpha-D-glucopyranose ⇌ 6-O-phosphonato-beta-D-fructofuranose in the cytosol. alpha-D-Glucose 6-phosphate ketol-isomerase (EC 5.3.1.9), encoded by NC_019748_1_2183164_2184684.
- Glucose-1-phosphate ⇌ D-glucose-6-phosphate in the cytosol. alpha-D-Glucose 1-phosphate 1,6-phosphomutase (EC 5.4.2.2, 2.7.5.1), no gene assigned. KEGG R08639; MetaNetX MNXR102548.
- D-glucose-6-phosphate ⇌ beta-D-Glucose 6-phosphate in the cytosol. alpha-D-Glucose 6-phosphate ketol-isomerase (EC 5.3.1.9), encoded by NC_019748_1_2183164_2184684.
- Glucose-1-phosphate ⇌ beta-D-Glucose 6-phosphate in the cytosol. alpha-D-glucose 1,6-phosphomutase (EC 5.4.2.2, 2.7.5.1), no gene assigned.
- Ribose 1-phosphate ⇌ ribose-5-phosphate in the cytosol. D-Ribose 1,5-phosphomutase (EC 5.4.2.2, 2.7.5.1), no gene assigned. MetaNetX MNXR106810.
- alpha-D-Hexose 1-phosphate ⇌ alpha-D-Hexose 6-phosphate in the cytosol. alpha-D-Hexose 1-phosphate 1,6-phosphomutase (EC 5.4.2.2, 2.7.5.1), no gene assigned. KEGG R03319; MetaNetX MNXR108091.
- Ribose 1-phosphate ⇌ alpha-D-Ribose 5-phosphate in the cytosol. D-Ribose 1,5-phosphomutase (EC 5.4.2.2, 2.7.5.1), no gene assigned.
- ATP + FRUCTOSE → H+ + ADP + 6-O-phosphonato-beta-D-fructofuranose in the cytosol. ATP:D-fructose 6-phosphotransferase (EC 2.7.1.4), no gene assigned.

Genes: NC_019748_1_2183164_2184684, NC_019748_1_996591_994255

Subsystem: sucrose degradation II (sucrose synthase)